Mycobacterium_tuberculosis_H37Rv_SEED_model (yw595/SEED): Fatty acid biosynthesis
Organism: Mycobacterium tuberculosis H37Rv
26 reactions and 20 genes.
The model file names no subsystems; reactions are grouped by the subsystem or pathway that their identifiers have in BiGG, VMH, KEGG or MetaCyc, so a group may be only a fragment of its pathway.

1. Tetradecanoyl-[acyl-carrier protein]:malonyl-CoA, EC 1.3.1.9
   NADH + H+ + (2E)-Tetradecenoyl-[acp] -> NAD + Myristoyl-ACP  (cytosol)
   Genes: peg.1486

2. Tetradecanoyl-[acyl-carrier protein]:malonyl-[acyl-carrier-protein], EC 2.3.1.41
   H+ + Myristoyl-ACP + Malonyl-acyl-carrierprotein- -> CO2 + 3-oxohexadecanoyl-acp + ACP  (cytosol)
   Genes: peg.2247 and peg.2248

3. (3R)-3-Hydroxypalmitoyl-[acyl-carrier-protein]:NADP+ oxidoreductase, EC 1.1.1.100
   NADP + R-3-hydroxypalmitoyl-acyl-carrierprotein- <-> NADPH + H+ + 3-oxohexadecanoyl-acp  (cytosol)
   Genes: (peg.242) or (peg.1485)

4. acetyl-CoA:[acyl-carrier-protein] S-acetyltransferase, EC 2.3.1.180
   Acetyl-CoA + ACP <-> CoA + Acetyl-ACP  (cytosol)
   Genes: peg.2247 and peg.2248

5. Acyl-[acyl-carrier-protein]:malonyl-[acyl-carrier-protein], EC 2.3.1.41
   H+ + Malonyl-acyl-carrierprotein- + Acetyl-ACP -> CO2 + Acetoacetyl-ACP + ACP  (cytosol)
   Genes: peg.2247 and peg.2248

6. (3R)-3-Hydroxybutanoyl-[acyl-carrier protein]:NADP+ oxidoreductase, EC 1.1.1.100
   NADP + (R)-3-Hydroxybutanoyl-[acyl-carrier protein] <-> NADPH + H+ + Acetoacetyl-ACP  (cytosol)
   Genes: (peg.242) or (peg.1485)

7. hexadecanoyl-ACP:[acyl-carrier-protein] transferase, EC 2.3.1.2
   CoA + hexadecanoyl-acp <-> Palmitoyl-CoA + ACP  (cytosol)
   Genes: (peg.2245) or (peg.2384)

8. malonyl-ACP:[acyl-carrier-protein] transferase, EC 2.3.1.39
   Malonyl-CoA + ACP <-> CoA + Malonyl-acyl-carrierprotein-  (cytosol)
   Genes: (peg.2245) or (peg.2384)

9. Decanoyl-[acyl-carrier protein]:malonyl-[acyl-carrier-protein], EC 2.3.1.41
   H+ + Decanoyl-ACP + Malonyl-acyl-carrierprotein- -> CO2 + 3-oxododecanoyl-acp + ACP  (cytosol)
   Genes: peg.2247 and peg.2248

10. (3R)-3-Hydroxydodecanoyl-[acyl-carrier-protein]:NADP+ oxidoreductase, EC 1.1.1.100
   NADP + D-3-Hydroxydodecanoyl-[acp] <-> NADPH + H+ + 3-oxododecanoyl-acp  (cytosol)
   Genes: (peg.242) or (peg.1485)

11. butyryl-[acyl-carrier protein]:malonyl-[acyl-carrier-protein], EC 2.3.1.41
   H+ + Butyryl-ACP + Malonyl-acyl-carrierprotein- -> CO2 + 3-Oxohexanoyl-[acp] + ACP  (cytosol)
   Genes: peg.2247 and peg.2248

12. (3R)-3-Hydroxyhexanoyl-[acyl-carrier-protein]:NADP+ oxidoreductase, EC 1.1.1.100
   NADP + D-3-Hydroxyhexanoyl-[acp] <-> NADPH + H+ + 3-Oxohexanoyl-[acp]  (cytosol)
   Genes: (peg.242) or (peg.1485)

13. hexanoyl-[acyl-carrier protein]:malonyl-[acyl-carrier-protein], EC 2.3.1.41
   H+ + Hexanoyl-ACP + Malonyl-acyl-carrierprotein- -> CO2 + 3-oxooctanoyl-acp + ACP  (cytosol)
   Genes: peg.2247 and peg.2248

14. (3R)-3-Hydroxyoctanoyl-[acyl-carrier-protein]:NADP+ oxidoreductase, EC 1.1.1.100
   NADP + (R)-3-Hydroxyoctanoyl-[acyl-carrier protein] <-> NADPH + H+ + 3-oxooctanoyl-acp  (cytosol)
   Genes: (peg.242) or (peg.1485)

15. dodecanoyl-[acyl-carrier-protein]:malonyl-[acyl-carrier-protein], EC 2.3.1.41
   H+ + Dodecanoyl-ACP + Malonyl-acyl-carrierprotein- -> CO2 + 3-oxotetradecanoyl-acp + ACP  (cytosol)
   Genes: peg.2247 and peg.2248

16. (3R)-3-Hydroxytetradecanoyl-[acyl-carrier-protein]:NADP+, EC 1.1.1.100
   NADP + HMA <-> NADPH + H+ + 3-oxotetradecanoyl-acp  (cytosol)
   Genes: (peg.242) or (peg.1485)

17. Octanoyl-[acyl-carrier protein]:malonyl-[acyl-carrier-protein], EC 2.3.1.41
   H+ + Octanoyl-ACP + Malonyl-acyl-carrierprotein- -> CO2 + 3-oxodecanoyl-acp + ACP  (cytosol)
   Genes: peg.2247 and peg.2248

18. (3R)-3-Hydroxydecanoyl-[acyl-carrier-protein]:NADP+ oxidoreductase, EC 1.1.1.100
   NADP + (R)-3-Hydroxydecanoyl-[acyl-carrier protein] <-> NADPH + H+ + 3-oxodecanoyl-acp  (cytosol)
   Genes: (peg.242) or (peg.1485)

19. Palmitate:CoA ligase (AMP-forming), EC 6.2.1.3
   ATP + CoA + H+ + Palmitate -> PPi + AMP + Palmitoyl-CoA  (cytosol)
   Genes: (peg.404) or (peg.1429) or (peg.1927) or (peg.2189) or (peg.2507) or (peg.2592) or (peg.2932) or (peg.2943) or (peg.2952) or (peg.3091) or (peg.3518) or (peg.3829)

20. Hexadecanoyl-[acyl-carrier protein]:malonyl-CoA, EC 1.3.1.9
   NADH + H+ + (2E)-Hexadecenoyl-[acp] -> NAD + hexadecanoyl-acp  (cytosol)
   Genes: peg.1486

21. Acetyl-CoA:carbon-dioxide ligase (ADP-forming), EC 6.4.1.2
   ATP + Acetyl-CoA + H2CO3 <-> ADP + Phosphate + H+ + Malonyl-CoA  (cytosol)
   Genes: peg.3223

22. Decanoyl-[acyl-carrier protein]:malonyl-CoA, EC 1.3.1.9
   NADH + H+ + (2E)-Decenoyl-[acp] -> NAD + Decanoyl-ACP  (cytosol)
   Genes: peg.1486

23. Hexanoyl-[acyl-carrier protein]:malonyl-CoA, EC 1.3.1.9
   NADH + H+ + (2E)-Hexenoyl-[acp] -> NAD + Hexanoyl-ACP  (cytosol)
   Genes: peg.1486

24. Dodecanoyl-[acyl-carrier protein]:malonyl-CoA, EC 1.3.1.9
   NADH + H+ + (2E)-Dodecenoyl-[acp] -> NAD + Dodecanoyl-ACP  (cytosol)
   Genes: peg.1486

25. Butyryl-[acyl-carrier protein]:malonyl-CoA, EC 1.3.1.9
   NADH + H+ + But-2-enoyl-[acyl-carrier protein] -> NAD + Butyryl-ACP  (cytosol)
   Genes: peg.1486

26. Octanoyl-[acyl-carrier protein]:malonyl-CoA, EC 1.3.1.9
   NADH + H+ + (2E)-Octenoyl-[acp] -> NAD + Octanoyl-ACP  (cytosol)
   Genes: peg.1486